Xylan Metabolism in an organism or community that the file does not name
Subsystem of SRR9275336.asm1 (Gibbons-Lab/2021_microbiome_course_data), a genome-scale metabolic model of an organism or community that the file does not name. It holds 4 reactions and 2 genes.
The model file names no subsystems; reactions are grouped by the subsystem or pathway that their identifiers have in BiGG, VMH, KEGG or MetaCyc, so a group may be only a fragment of its pathway.

1. Alpha-glucuronidase, de-branching xylan
   H2O + Xylan (4 backbone units, 1 glcur side chain) <=> D-Glucuronate + Xylotetraose  (cytosol)

2. Exo-xylosidase
   3 H2O + Xylotetraose <=> 4 D-Xylose  (cytosol)
   Genes: k141_95_178 or k141_95_189

3. Exo-xylosidase
   2 H2O + Xylotriose <=> 3 D-Xylose  (cytosol)
   Genes: k141_95_178 or k141_95_189

4. Exo-xylosidase
   H2O + Xylobiose <=> 2 D-Xylose  (cytosol)
   Genes: k141_95_178 or k141_95_189